RPMI_8226 (SysBioChalmers/EnzymeConstrained_humanModels): Riboflavin metabolism
Organism: Homo sapiens
4 reactions and 7 genes.

1. HMR_6511, EC 1.5.1.30
   FAD + H+ + NADPH -> FADH2 + NADP+  (cytosol)
   Genes: BLVRB
   Evidence: PMID 10620517

2. HMR_6506, EC 2.7.1.26
   ATP + riboflavin -> ADP + FMN + H+  (cytosol)
   Genes: RFK
   Evidence: PMID 12623014, 14630025

3. HMR_6507, EC 3.1.3.2
   FMN + H2O -> Pi + riboflavin  (cytosol)
   Genes: ACP5 or ACP1 or PXYLP1 or ACP6
   Evidence: PMID 12623014, 14630025

4. HMR_6508, EC 2.7.7.2
   ATP + FMN + H+ -> FAD + PPi  (cytosol)
   Genes: FLAD1
   Evidence: PMID 16643857, 2157358, 6298797